Glyoxylate and dicarboxylate metabolism in Pasteurella multocida
Subsystem of 747.973 (emmamglass/Bacterial_Pathogens_GENRE_Database), a genome-scale metabolic model of Pasteurella multocida. It holds 10 reactions and 16 genes.
The model file names no subsystems; reactions are grouped by the subsystem or pathway that their identifiers have in BiGG, VMH, KEGG or MetaCyc, so a group may be only a fragment of its pathway.
Identifiers like bon:A361_04845 are KEGG genes, often of other species, which seem to stand in for this genome's matching genes.

1. 2-Keto-4-Hydroxyglutaric Aldolase (rxn18964_c), EC 4.1.3.16, 4.1.3.42
   4-Hydroxy-2-oxoglutarate ⇌ Pyruvate + Glyoxalate  (cytosol)
   Genes: pdag:4362423_00172

2. Glycolate dehydrogenase (NAD) (rxn34300_c), EC 1.1.1.26, 1.1.1.29, 1.1.99.14
   NAD + Glycolate ⇌ NADH + Glyoxalate + H+  (cytosol)
   Genes: pdag:4362423_00913

3. 1,2-Ethanediol:Nad+ Oxidoreductase (rxn01305_c), EC 1.1.1.77
   1,2-Ethanediol + NAD ⇌ Glycolaldehyde + NADH + H+  (cytosol)
   Genes: pdag:4362423_01526

4. Glycolaldehyde Dehydrogenase (rxn31785_c), EC 1.2.1.21
   H2O + NAD + Glycolaldehyde → NADH + 2 H+ + Glycolate  (cytosol)
   Genes: pdag:4362423_01527

5. (S)-2-Hydroxy-Acid Oxidase (rxn34231_c), EC 1.1.3.15
   Glycolate + O2 → Glyoxalate + H2O2  (cytosol)
   Genes: bon:A361_04845 or dai:Desaci_0970 or taa:NMY3_00470

6. Formyltetrahydrofolate Hydrolase (rxn32194_c), EC 3.5.1.10
   H2O + 10-Formyltetrahydrofolate ⇌ Formate + H+ + Tetrahydrofolate  (cytosol)
   Genes: pdag:4362423_01068

7. Nad+ Oxidoreductase (rxn33328_c), EC 1.17.1.9, 1.2.1.2
   NAD + Formate → NADH + CO2  (cytosol)
   Genes: pdag:4362423_00885 or pmp:Pmu_04710 or pdag:4362423_00886 or tos:Theos_1375

8. Aminomethyltransferase (rxn19763_c), EC 1.4.4.2, 1.8.1.4, 2.1.2.10
   NAD + Glycine + Tetrahydrofolate ⇌ NADH + CO2 + NH3 + 5-10-Methylenetetrahydrofolate  (cytosol)
   Genes: pdag:4362423_00573 or msd:MYSTI_06963

9. CAT (rxn31381_c), EC 1.11.1.21, 1.11.1.6
   2 H2O2 → 2 H2O + O2  (cytosol)
   Genes: pdag:4362423_01334

10. Phosphoglycolate Phosphatase, Glyoxysomal (rxn35247_c), EC 3.1.3.18
   2-Phosphoglycolate + H2O → Phosphate + Glycolate  (cytosol)
   Genes: pdag:4362423_01672

Genes: bon:A361_04845, dai:Desaci_0970, taa:NMY3_00470, pdag:4362423_00172, pdag:4362423_00885, pmp:Pmu_04710, pdag:4362423_00886, tos:Theos_1375, pdag:4362423_01526, pdag:4362423_01068, pdag:4362423_00573, msd:MYSTI_06963, pdag:4362423_01334, pdag:4362423_01672, pdag:4362423_01527, pdag:4362423_00913